Pathway: Biosynthesis of nucleotide sugars - Agrilutibacter terrestris
KEGG pathway lsx01250
Organism: Agrilutibacter terrestris (Prokaryotes > Bacteria > other Gammaproteobacteria > Agrilutibacter)
Derived from the reference map by orthology, which does not show that the pathway is active here.
Class: Pathway map

UDP-MurNAc biosynthesis, Fru-6P => UDP-MurNAc (module M00995, complete in this genome):
Step 1: D-Fructose 6-phosphate => D-Glucosamine 6-phosphate. L-Glutamine + D-Fructose 6-phosphate <=> L-Glutamate + D-Glucosamine 6-phosphate (R00768, EC 2.6.1.16). Catalysed by glutamine---fructose-6-phosphate transaminase (isomerizing): glmS (H8B22_05325).
Step 2: D-Glucosamine 6-phosphate => alpha-D-Glucosamine 1-phosphate. alpha-D-Glucosamine 1-phosphate <=> D-Glucosamine 6-phosphate (R02060, EC 5.4.2.10). Catalysed by phosphoglucosamine mutase: glmM (H8B22_13005).
Step 3: alpha-D-Glucosamine 1-phosphate => N-Acetyl-alpha-D-glucosamine 1-phosphate. Acetyl-CoA + alpha-D-Glucosamine 1-phosphate <=> CoA + N-Acetyl-alpha-D-glucosamine 1-phosphate (R05332, EC 2.3.1.157). Catalysed by bifunctional UDP-N-acetylglucosamine pyrophosphorylase / glucosamine-1-phosphate N-acetyltransferase: glmU (H8B22_05380).
Step 4: N-Acetyl-alpha-D-glucosamine 1-phosphate => UDP-N-acetyl-alpha-D-glucosamine. UTP + N-Acetyl-alpha-D-glucosamine 1-phosphate <=> Diphosphate + UDP-N-acetyl-alpha-D-glucosamine (R00416, EC 2.7.7.23). Catalysed by bifunctional UDP-N-acetylglucosamine pyrophosphorylase / glucosamine-1-phosphate N-acetyltransferase: glmU.
Step 5: UDP-N-acetyl-alpha-D-glucosamine => UDP-N-acetyl-3-(1-carboxyvinyl)-D-glucosamine. Phosphoenolpyruvate + UDP-N-acetyl-alpha-D-glucosamine <=> UDP-N-acetyl-3-(1-carboxyvinyl)-D-glucosamine + Orthophosphate (R00660, EC 2.5.1.7). Catalysed by UDP-N-acetylglucosamine 1-carboxyvinyltransferase: murA (H8B22_02800).
Step 6: UDP-N-acetyl-3-(1-carboxyvinyl)-D-glucosamine => UDP-N-acetylmuramate. UDP-N-acetylmuramate + NAD+ <=> UDP-N-acetyl-3-(1-carboxyvinyl)-D-glucosamine + NADH + H+ (R03191, EC 1.3.1.98). Catalysed by UDP-N-acetylmuramate dehydrogenase: murB (H8B22_01655). Alternatively: UDP-N-acetylmuramate + NADP+ <=> UDP-N-acetyl-3-(1-carboxyvinyl)-D-glucosamine + NADPH + H+ (R03192, EC 1.3.1.98). Catalysed by UDP-N-acetylmuramate dehydrogenase: murB.

CMP-KDO biosynthesis, ribulose-5P => CMP-KDO (module M00063, complete in this genome):
Step 1: D-Ribulose 5-phosphate => D-Arabinose 5-phosphate. D-Arabinose 5-phosphate <=> D-Ribulose 5-phosphate (R01530, EC 5.3.1.13). Catalysed by arabinose-5-phosphate isomerase: H8B22_02810.
Step 2: D-Arabinose 5-phosphate => 3-Deoxy-D-manno-octulosonate 8-phosphate. 3-Deoxy-D-manno-octulosonate 8-phosphate + Orthophosphate <=> Phosphoenolpyruvate + D-Arabinose 5-phosphate + H2O (R03254, EC 2.5.1.55). Catalysed by 2-dehydro-3-deoxyphosphooctonate aldolase (KDO 8-P synthase): kdsA (H8B22_11090).
Step 3: 3-Deoxy-D-manno-octulosonate 8-phosphate => 3-Deoxy-D-manno-octulosonate. 3-Deoxy-D-manno-octulosonate 8-phosphate + H2O <=> 3-Deoxy-D-manno-octulosonate + Orthophosphate (R03350, EC 3.1.3.45). Catalysed by 3-deoxy-D-manno-octulosonate 8-phosphate phosphatase (KDO 8-P phosphatase): H8B22_02815.
Step 4: 3-Deoxy-D-manno-octulosonate => CMP-3-deoxy-D-manno-octulosonate. CTP + 3-Deoxy-D-manno-octulosonate <=> Diphosphate + CMP-3-deoxy-D-manno-octulosonate (R03351, EC 2.7.7.38). Catalysed by 3-deoxy-manno-octulosonate cytidylyltransferase (CMP-KDO synthetase): kdsB (H8B22_01360).

dTDP-L-Rha biosynthesis, Glc-1P => dTDP-L-Rha (module M00793, complete in this genome):
Step 1: D-Glucose 1-phosphate => dTDP-glucose. dTTP + D-Glucose 1-phosphate <=> Diphosphate + dTDP-glucose (R02328, EC 2.7.7.24). Catalysed by glucose-1-phosphate thymidylyltransferase: rfbA (H8B22_02505).
Step 2: dTDP-glucose => dTDP-4-oxo-6-deoxy-D-glucose. dTDP-glucose <=> dTDP-4-oxo-6-deoxy-D-glucose + H2O (R06513, EC 4.2.1.46). Catalysed by dTDP-glucose 4,6-dehydratase: rfbB (H8B22_02510).
Step 3: dTDP-4-oxo-6-deoxy-D-glucose <=> dTDP-4-dehydro-beta-L-rhamnose (R06514, EC 5.1.3.13). Catalysed by dTDP-4-dehydrorhamnose 3,5-epimerase: rfbC (H8B22_02500).
Step 4: dTDP-4-dehydro-beta-L-rhamnose => dTDP-L-rhamnose. dTDP-L-rhamnose + NADP+ <=> dTDP-4-dehydro-beta-L-rhamnose + NADPH + H+ (R02777, EC 1.1.1.133). Catalysed by dTDP-4-dehydrorhamnose reductase: rfbD (H8B22_02495).

UDP-MurNAc biosynthesis, anhMurNAc => UDP-MurNAc (module M00996, complete in this genome):
Step 1: 1,6-Anhydro-N-acetyl-beta-muramate => N-Acetylmuramic acid 6-phosphate. ATP + 1,6-Anhydro-N-acetyl-beta-muramate + H2O <=> ADP + N-Acetylmuramic acid 6-phosphate (R12755, EC 2.7.1.170). Catalysed by anhydro-N-acetylmuramic acid kinase: H8B22_06475.
Step 2: N-Acetylmuramic acid 6-phosphate => N-Acetylmuramate. N-Acetylmuramic acid 6-phosphate + H2O <=> N-Acetylmuramate + Orthophosphate (R11785, EC 3.1.3.105). Catalysed by N-acetyl-D-muramate 6-phosphate phosphatase: H8B22_13370.
Step 3: N-Acetylmuramate => N-Acetylmuramic acid alpha-1-phosphate. N-Acetylmuramate + ATP <=> N-Acetylmuramic acid alpha-1-phosphate + ADP (R11024, EC 2.7.1.221). Catalysed by N-acetylmuramate 1-kinase: H8B22_02735.
Step 4: N-Acetylmuramic acid alpha-1-phosphate => UDP-N-acetylmuramate. N-Acetylmuramic acid alpha-1-phosphate + UTP <=> UDP-N-acetylmuramate + Diphosphate (R11025, EC 2.7.7.99). Catalysed by N-acetyl-alpha-D-muramate 1-phosphate uridylyltransferase: H8B22_02740.

UDP-Glc biosynthesis, Glc => UDP-Glc (module M00549, complete in this genome):
Step 1: alpha-D-Glucose => alpha-D-Glucose 6-phosphate. ATP + alpha-D-Glucose <=> ADP + alpha-D-Glucose 6-phosphate (R01786, EC 2.7.1.2). Catalysed by glucokinase: H8B22_07635, glk (H8B22_08550).
Step 2: alpha-D-Glucose 6-phosphate => D-Glucose 1-phosphate. D-Glucose 1-phosphate <=> alpha-D-Glucose 6-phosphate (R00959, EC 5.4.2.2). Catalysed by phosphomannomutase / phosphoglucomutase: H8B22_06505.
Step 3: D-Glucose 1-phosphate => UDP-glucose. UTP + D-Glucose 1-phosphate <=> Diphosphate + UDP-glucose (R00289, EC 2.7.7.9). Catalysed by UTP--glucose-1-phosphate uridylyltransferase: galU (H8B22_14495).

GDP-Man biosynthesis, Fru-6P => GDP-Man (module M01000, complete in this genome):
Step 1: D-Fructose 6-phosphate <=> D-Mannose 6-phosphate. D-Mannose 6-phosphate <=> D-Fructose 6-phosphate (R00772, EC 5.3.1.8). Catalysed by mannose-1-phosphate guanylyltransferase / mannose-6-phosphate isomerase: H8B22_04140.
Step 2: D-Mannose 6-phosphate <=> D-Mannose 1-phosphate (R01818, EC 5.4.2.8). Catalysed by phosphomannomutase / phosphoglucomutase: H8B22_06505.
Step 3: D-Mannose 1-phosphate => GDP-mannose. GTP + D-Mannose 1-phosphate <=> Diphosphate + GDP-mannose (R00885, EC 2.7.7.13). Catalysed by mannose-1-phosphate guanylyltransferase / mannose-6-phosphate isomerase: H8B22_04140.

UDP-GlcA/GalA biosynthesis, UDP-Glc => UDP-GlcA => UDP-GalA (module M00999, complete in this genome):
Step 1: UDP-glucose => UDP-glucuronate. UDP-glucose + H2O + 2 NAD+ <=> UDP-glucuronate + 2 NADH + 2 H+ (R00286, EC 1.1.1.22). Catalysed by UDPglucose 6-dehydrogenase: H8B22_00770.
Step 2: UDP-glucuronate <=> UDP-D-galacturonate (R01385, EC 5.1.3.6). Catalysed by UDP-glucuronate 4-epimerase: H8B22_00055, H8B22_07980.

UDP-ManNAcA biosynthesis, UDP-GlcNAc => UDP-ManNAcA (module M01014, complete in this genome):
Step 1: UDP-N-acetyl-alpha-D-glucosamine <=> UDP-N-acetyl-D-mannosamine (R00420, EC 5.1.3.14). Catalysed by UDP-N-acetylglucosamine 2-epimerase (non-hydrolysing): wecB (H8B22_04155).
Step 2: UDP-N-acetyl-D-mannosamine => UDP-N-acetyl-D-mannosaminouronate. UDP-N-acetyl-D-mannosamine + 2 NAD+ + H2O <=> UDP-N-acetyl-D-mannosaminouronate + 2 NADH + 2 H+ (R03317, EC 1.1.1.336). Catalysed by UDP-N-acetyl-D-mannosaminuronic acid dehydrogenase: wecC (H8B22_04200).

UDP-GalNAcA biosynthesis, UDP-GlcNAc => UDP-GalNAcA (module M01036, partly present):
Step 1: UDP-N-acetyl-alpha-D-glucosamine => UDP-N-acetyl-2-amino-2-deoxy-D-glucuronate. UDP-N-acetyl-alpha-D-glucosamine + 2 NAD+ + H2O <=> UDP-N-acetyl-2-amino-2-deoxy-D-glucuronate + 2 NADH + 2 H+ (R00421, EC 1.1.1.136). Catalysed by UDP-N-acetyl-D-glucosamine/UDP-N-acetyl-D-galactosamine dehydrogenase: H8B22_00060, H8B22_01325.
Step 2: UDP-N-acetyl-2-amino-2-deoxy-D-glucuronate <=> UDP-N-acetyl-D-galactosaminuronic acid. Reaction R08706. No gene is listed for this step.
Step 3: From the substrate of step 1: UDP-N-acetyl-alpha-D-glucosamine <=> UDP-N-acetyl-D-galactosamine. Reaction R00418. No gene is listed for this step.
Step 4: UDP-N-acetyl-D-galactosamine => UDP-N-acetyl-D-galactosaminuronic acid. UDP-N-acetyl-D-galactosamine + 2 NAD+ + H2O <=> UDP-N-acetyl-D-galactosaminuronic acid + 2 NADH + 2 H+ (R06894, EC 1.1.1.-). Catalysed by UDP-N-acetyl-D-glucosamine/UDP-N-acetyl-D-galactosamine dehydrogenase: H8B22_00060, H8B22_01325.

Further reactions:
* GDP-mannose => GDP-4-dehydro-6-deoxy-D-mannose. GDP-mannose <=> GDP-4-dehydro-6-deoxy-D-mannose + H2O (R00888, EC 4.2.1.47). Catalysed by GDPmannose 4,6-dehydratase: H8B22_03660, gmd (H8B22_03680).
* UDP-glucose <=> UDP-alpha-D-galactose (R00291, EC 5.1.3.2). Catalysed by UDP-glucose 4-epimerase: galE (H8B22_00065), H8B22_03630.
* alpha-D-Glucose 6-phosphate <=> D-Fructose 6-phosphate (R13199, EC 5.3.1.9). Catalysed by glucose-6-phosphate isomerase: pgi (H8B22_12780).
* N-Acetyl-D-glucosamine => N-Acetyl-alpha-D-glucosamine 1-phosphate. N-Acetyl-D-glucosamine + ATP <=> N-Acetyl-alpha-D-glucosamine 1-phosphate + ADP (R08968, EC 2.7.1.162, 2.7.1.-). Catalysed by N-acetylmuramate 1-kinase: H8B22_02735.

Modules complete in this genome:
* CMP-KDO biosynthesis, ribulose-5P => CMP-KDO (M00063)
* UDP-Glc biosynthesis, Glc => UDP-Glc (M00549)
* dTDP-L-Rha biosynthesis, Glc-1P => dTDP-L-Rha (M00793)
* UDP-GlcNAc biosynthesis, prokaryotes, Fru-6P => UDP-GlcNAc (M00909)
* UDP-MurNAc biosynthesis, Fru-6P => UDP-MurNAc (M00995)
* UDP-GlcA/GalA biosynthesis, UDP-Glc => UDP-GlcA => UDP-GalA (M00999)
* UDP-ManNAcA biosynthesis, UDP-GlcNAc => UDP-ManNAcA (M01014)
* UDP-MurNAc biosynthesis, anhMurNAc => UDP-MurNAc (M00996)
* GDP-Man biosynthesis, Fru-6P => GDP-Man (M01000)
